Results_151012_glucose_0.25_iMM904_NADcorrected_1127_FTHFLm_YPD_g_m_n_c (tlawrence3/Tasmanian-Devil): Glycine and Serine Metabolism
Organism: Saccharomyces cerevisiae S288C
7 reactions and 12 genes.
The model file names no subsystems; reactions are grouped by the subsystem or pathway that their identifiers have in BiGG, VMH, KEGG or MetaCyc, so a group may be only a fragment of its pathway.

- Glycine + 5 6 7 8 Tetrahydrofolate => CO2 + 5 10 Methylenetetrahydrofolate in the mitochondrion. Glycine cleavage system  mitochondrial (EC 1.4.4.2, 1.8.1.4, 2.1.2.10), encoded by GCV1 and GCV2 and GCV3 and LPD1.
- L Aspartate 4 semialdehyde => L_Homoserine in the cytosol. Homoserine dehydrogenase  NADH   irreversible (EC 1.1.1.3), encoded by HOM6.
- 3 Phospho D glycerate => 3_Phosphohydroxypyruvate in the cytosol. Phosphoglycerate dehydrogenase (EC 1.1.1.95), encoded by SER3 or SER33.
- 3_Phosphohydroxypyruvate + L_Glutamate => 2_Oxoglutarate + O Phospho L serine in the cytosol. Phosphoserine transaminase (EC 2.6.1.52), encoded by SER1.
- O Phospho L serine => L_Serine in the cytosol. Phosphoserine phosphatase (L-serine) (EC 3.1.3.3), encoded by SER2.
- L_Serine + 5 6 7 8 Tetrahydrofolate <=> Glycine + 5 10 Methylenetetrahydrofolate in the cytosol. Glycine hydroxymethyltransferase, reversible (EC 2.1.2.1), encoded by SHM2.
- L_Serine => Pyruvate in the cytosol. L-serine deaminase (EC 4.3.1.15, 4.3.1.17, 4.3.1.19), encoded by CHA1 or SDL1.